Metabolic pathways - Polypterus senegalus (gray bichir) (part 4 of 13)
KEGG pathway psex01100
Organism: Polypterus senegalus (gray bichir) (Eukaryotes > Animals > Fishes > other Actinopterygii)
Derived from the reference map by orthology, which does not show that the pathway is active here.

C1-unit interconversion, eukaryotes (module M00141, complete in this genome):
2) 5,10-Methylenetetrahydrofolate <=> 5,10-Methenyltetrahydrofolate. 5,10-Methylenetetrahydrofolate + NADP+ <=> 5,10-Methenyltetrahydrofolate + NADPH (R01220, EC 1.5.1.5). Catalysed by methylenetetrahydrofolate dehydrogenase (NADP+) / methenyltetrahydrofolate cyclohydrolase / formyltetrahydrofolate synthetase: 120518354. Alternatively: 5,10-Methylenetetrahydrofolate + NAD+ <=> 5,10-Methenyltetrahydrofolate + NADH (R01218, EC 1.5.1.15). Catalysed by methylenetetrahydrofolate dehydrogenase(NAD+) / 5,10-methenyltetrahydrofolate cyclohydrolase: 120527431, mthfd2 (120538870).
3) 5,10-Methenyltetrahydrofolate <=> 10-Formyltetrahydrofolate. 5,10-Methenyltetrahydrofolate + H2O <=> 10-Formyltetrahydrofolate + H+ (R01655, EC 3.5.4.9). Catalysed by methylenetetrahydrofolate dehydrogenase (NADP+) / methenyltetrahydrofolate cyclohydrolase / formyltetrahydrofolate synthetase: 120518354; methylenetetrahydrofolate dehydrogenase(NAD+) / 5,10-methenyltetrahydrofolate cyclohydrolase: 120527431, mthfd2.
4) 10-Formyltetrahydrofolate <=> Tetrahydrofolate. Tetrahydrofolate + Formate + ATP <=> ADP + Orthophosphate + 10-Formyltetrahydrofolate (R00943, EC 6.3.4.3). Catalysed by methylenetetrahydrofolate dehydrogenase (NADP+) / methenyltetrahydrofolate cyclohydrolase / formyltetrahydrofolate synthetase: 120518354; monofunctional C1-tetrahydrofolate synthase, mitochondrial: mthfd1l (120525476).

Catecholamine biosynthesis, tyrosine => dopamine => noradrenaline => adrenaline (module M00042, complete in this genome):
1) L-Tyrosine <=> 3,4-Dihydroxy-L-phenylalanine. L-Tyrosine + Oxygen <=> 3,4-Dihydroxy-L-phenylalanine + H2O (R00731, EC 1.14.18.1). Catalysed by tyrosinase: 120519559. Alternatively: Tetrahydrobiopterin + L-Tyrosine + Oxygen <=> 3,4-Dihydroxy-L-phenylalanine + Dihydrobiopterin + H2O (R01815, EC 1.14.16.2). Catalysed by tyrosine 3-monooxygenase: th (120523309), th2 (120534263).
2) 3,4-Dihydroxy-L-phenylalanine <=> Dopamine. 3,4-Dihydroxy-L-phenylalanine <=> Dopamine + CO2 (R02080, EC 4.1.1.28). Catalysed by aromatic-L-amino-acid/L-tryptophan decarboxylase: ddc (120515635).
3) Dopamine <=> L-Noradrenaline. Dopamine + 2 Ascorbate + Oxygen <=> L-Noradrenaline + 2 Monodehydroascorbate + H2O (R02535, EC 1.14.17.1). Catalysed by dopamine beta-monooxygenase: dbh (120535438).
4) L-Noradrenaline <=> L-Adrenaline. S-Adenosyl-L-methionine + L-Noradrenaline <=> S-Adenosyl-L-homocysteine + L-Adrenaline (R02533, EC 2.1.1.28). Catalysed by phenylethanolamine N-methyltransferase: 120522527.

Sphingosine biosynthesis (module M00099, complete in this genome):
1) Palmitoyl-CoA <=> 3-Dehydrosphinganine. Palmitoyl-CoA + L-Serine <=> 3-Dehydrosphinganine + CoA + CO2 (R01281, EC 2.3.1.50). Catalysed by serine palmitoyltransferase: sptlc3 (120516267), sptlc2a (120518387), sptlc1 (120532955).
2) 3-Dehydrosphinganine <=> Sphinganine. Sphinganine + NADP+ <=> 3-Dehydrosphinganine + NADPH + H+ (R02978, EC 1.1.1.102). Catalysed by 3-dehydrosphinganine reductase: kdsr (120529418).
3) Sphinganine <=> Dihydroceramide. Acyl-CoA + Sphinganine <=> CoA + Dihydroceramide (R06517, EC 2.3.1.291, 2.3.1.297, 2.3.1.299). Catalysed by sphingoid base N-stearoyltransferase: cers1 (120537650); sphingoid base N-palmitoyltransferase: 120526433, cers6 (120531796); very-long-chain ceramide synthase: 120537672, cers2a (120538040), cers3a (120541251).
4) Dihydroceramide <=> N-Acylsphingosine. Dihydroceramide + 2 Ferrocytochrome b5 + Oxygen + 2 H+ <=> N-Acylsphingosine + 2 Ferricytochrome b5 + 2 H2O (R06519, EC 1.14.19.17). Catalysed by sphingolipid 4-desaturase/C4-monooxygenase: degs1 (120516923), degs2 (120518821), 120538734.
5) N-Acylsphingosine <=> Sphingosine. N-Acylsphingosine + H2O <=> Fatty acid + Sphingosine (R01494, EC 3.5.1.23). Catalysed by alkaline ceramidase: acer2 (120532349), acer1 (120537907); acid ceramidase: asah1b (120527489).

N-glycan precursor trimming (module M00073, complete in this genome):
1) (Glc)3 (GlcNAc)2 (Man)9 (Asn)1 <=> (Glc)2 (GlcNAc)2 (Man)9 (Asn)1. H2O + G00009 <=> beta-D-Glucose + G00171 (R05979, EC 3.2.1.106). Catalysed by mannosyl-oligosaccharide glucosidase: mogs (120527885).
2) (Glc)2 (GlcNAc)2 (Man)9 (Asn)1 <=> (Glc)1 (GlcNAc)2 (Man)9 (Asn)1. H2O + G00171 <=> D-Glucose + G00010 (R05980, EC 3.2.1.207). Catalysed by mannosyl-oligosaccharide alpha-1,3-glucosidase: ganabb (120533792).
3) (Glc)1 (GlcNAc)2 (Man)9 (Asn)1 <=> (GlcNAc)2 (Man)9 (Asn)1. H2O + G00010 <=> D-Glucose + G00011 (R05981, EC 3.2.1.207). Catalysed by mannosyl-oligosaccharide alpha-1,3-glucosidase: ganabb.
4) (GlcNAc)2 (Man)9 (Asn)1 <=> (GlcNAc)2 (Man)8 (Asn)1. H2O + G00011 <=> D-Mannose + G10694 (R06722, EC 3.2.1.209). Catalysed by endoplasmic reticulum Man9GlcNAc2 1,2-alpha-mannosidase: man1b1b (120542392).
5) (GlcNAc)2 (Man)8 (Asn)1 <=> (GlcNAc)2 (Man)5 (Asn)1. G10694 + 3 H2O <=> G00012 + 3 D-Mannose (R12479, EC 3.2.1.113). Catalysed by mannosyl-oligosaccharide alpha-1,2-mannosidase: 120518147, man1a2 (120522938), man1a1 (120525401).

Keratan sulfate degradation (module M00079, complete in this genome):
1) Keratan sulfate <=> (Gal)2 (GlcNAc)2 (S)3. Reaction R07805. No gene is listed for this step.
2) (Gal)2 (GlcNAc)2 (S)3 <=> (Gal)2 (GlcNAc)2 (S)2. G01945 + H2O <=> G01977 + Sulfate (R07806, EC 3.1.6.4). Catalysed by N-acetylgalactosamine-6-sulfatase: galns (120535428).
3) (Gal)2 (GlcNAc)2 (S)2 <=> (Gal)1 (GlcNAc)2 (S)2. G01977 + H2O <=> G13073 + D-Galactose (R07807, EC 3.2.1.23). Catalysed by beta-galactosidase: glb1 (120516194).
4) (Gal)1 (GlcNAc)2 (S)2 <=> (Gal)1 (GlcNAc)2 (S)1. G13073 + H2O <=> G13074 + Sulfate (R07808, EC 3.1.6.14). Catalysed by N-acetylglucosamine-6-sulfatase: gnsb, gnsa.
5) (Gal)1 (GlcNAc)2 (S)1 <=> (Gal)1 (GlcNAc)1 (S)1. G13074 + H2O <=> G01391 + N-Acetyl-D-glucosamine (R07809, EC 3.2.1.52). Catalysed by hexosaminidase: hexb (120532443).
  Alternative to steps 4-5: (Gal)1 (GlcNAc)2 (S)2 <=> (Gal)1 (GlcNAc)1 (S)1. G13073 + H2O <=> G01391 + N-Acetyl-D-glucosamine 6-sulfate (R07810, EC 3.2.1.52). Catalysed by hexosaminidase: hexb.

Molybdenum cofactor biosynthesis, GTP => molybdenum cofactor (module M00880, complete in this genome):
1) GTP <=> (8S)-3',8-Cyclo-7,8-dihydroguanosine 5'-triphosphate. GTP + S-Adenosyl-L-methionine + Reduced acceptor <=> (8S)-3',8-Cyclo-7,8-dihydroguanosine 5'-triphosphate + 5'-Deoxyadenosine + L-Methionine + Acceptor (R09394, EC 4.1.99.22). Catalysed by GTP 3',8-cyclase / cyclic pyranopterin monophosphate synthase: 120521844, mocs1 (120526391).
2) (8S)-3',8-Cyclo-7,8-dihydroguanosine 5'-triphosphate <=> Precursor Z. (8S)-3',8-Cyclo-7,8-dihydroguanosine 5'-triphosphate + H2O <=> Precursor Z + Diphosphate (R11372, EC 4.6.1.17). Catalysed by GTP 3',8-cyclase / cyclic pyranopterin monophosphate synthase: 120521844, mocs1.
3) Precursor Z <=> Molybdopterin. Precursor Z + 2 Thiocarboxy-[sulfur-carrier protein] <=> Molybdopterin + 2 Sulfur-carrier protein (R09395, EC 2.8.1.12). Catalysed by molybdopterin synthase catalytic subunit: 120532480.
4) Molybdopterin <=> Adenylated molybdopterin. ATP + Molybdopterin <=> Diphosphate + Adenylated molybdopterin (R09726, EC 2.7.7.75). Catalysed by gephyrin: 120519137.
5) Adenylated molybdopterin <=> Molybdoenzyme molybdenum cofactor. Adenylated molybdopterin + Molybdate <=> Molybdoenzyme molybdenum cofactor + AMP + H2O (R09735, EC 2.10.1.1). Catalysed by gephyrin: 120519137.

Guanine ribonucleotide degradation, GMP => Urate (module M00959, complete in this genome):
1) GMP <=> Guanosine. GMP + H2O <=> Guanosine + Orthophosphate (R01227, EC 3.1.3.5). Catalysed by 5'-nucleotidase: 120514395, 120516502, 120517167, 120517477, 120525671, 120538969, 120543025; 5'-nucleotidase: nt5e.
2) Guanosine <=> Guanine. Guanosine + Orthophosphate <=> Guanine + alpha-D-Ribose 1-phosphate (R02147, EC 2.4.2.1). Catalysed by purine-nucleoside phosphorylase: pnp4a, pnp4b, 120523520, pnp6; purine-nucleoside/S-methyl-5'-thioadenosine phosphorylase / adenosine deaminase: lacc1.
3) Guanine <=> Xanthine. Guanine + H2O <=> Xanthine + Ammonia (R01676, EC 3.5.4.3). Catalysed by guanine deaminase: gda (120527378).
4) Xanthine <=> Urate. Reaction R02103 (xdh), as in step 7 of module M00958. Alternatively: Reaction R02107 (xdh), as in step 7 of module M00958.

Thyroid hormone biosynthesis, tyrosine => triiodothyronine/thyroxine (module M00043, complete in this genome):
1) L-Tyrosine <=> 3-Iodo-L-tyrosine. Hydroiodic acid + 3-Iodo-L-tyrosine <=> Iodine + L-Tyrosine (R03539, EC 1.11.1.8). Catalysed by thyroid peroxidase: tpo (120526592).
2) 3-Iodo-L-tyrosine <=> 3,5-Diiodo-L-tyrosine. Hydroiodic acid + 3,5-Diiodo-L-tyrosine <=> 3-Iodo-L-tyrosine + Iodine (R03973, EC 1.11.1.8). Catalysed by thyroid peroxidase: tpo.
3) 3,5-Diiodo-L-tyrosine <=> Triiodothyronine. 3-Iodo-L-tyrosine + 3,5-Diiodo-L-tyrosine + Hydrogen peroxide <=> Triiodothyronine + Dehydroalanine + 2 H2O (R03953, EC 1.11.1.8). Catalysed by thyroid peroxidase: tpo.
4) From the product of step 2: 3,5-Diiodo-L-tyrosine <=> Thyroxine. 2 3,5-Diiodo-L-tyrosine + Hydrogen peroxide <=> Thyroxine + Dehydroalanine + 2 H2O (R03208, EC 1.11.1.8). Catalysed by thyroid peroxidase: tpo.

Methionine degradation (module M00035, complete in this genome):
1) L-Methionine <=> S-Adenosyl-L-methionine. Reaction R00177 (120521513, mat2al, mat2ab, 120542872), as in step 1 of module M00034.
2) S-Adenosyl-L-methionine <=> S-Adenosyl-L-homocysteine. S-Adenosyl-L-methionine + DNA cytosine <=> S-Adenosyl-L-homocysteine + 5-Methylcytosine in DNA (R04858, EC 2.1.1.37). Catalysed by DNA (cytosine-5)-methyltransferase 1: dnmt1 (120539965); DNA (cytosine-5)-methyltransferase 3: dnmt3ab (120525990).
3) S-Adenosyl-L-homocysteine <=> L-Homocysteine. S-Adenosyl-L-homocysteine + H2O <=> Adenosine + L-Homocysteine (R00192, EC 3.13.2.1). Catalysed by adenosylhomocysteinase: ahcy (120514701), ahcyl1 (120525885), ahcyl2b (120533890).
4) L-Serine + L-Homocysteine <=> L-Cystathionine. L-Serine + L-Homocysteine <=> L-Cystathionine + H2O (R01290, EC 4.2.1.22). Catalysed by cystathionine beta-synthase: cbsa (120523077).

Adenine ribonucleotide biosynthesis, IMP => ADP,ATP (module M00049, complete in this genome):
1) IMP <=> N6-(1,2-Dicarboxyethyl)-AMP. GTP + IMP + L-Aspartate <=> GDP + Orthophosphate + N6-(1,2-Dicarboxyethyl)-AMP (R01135, EC 6.3.4.4). Catalysed by adenylosuccinate synthase: adss2 (120516355), 120533778.
2) N6-(1,2-Dicarboxyethyl)-AMP <=> AMP. N6-(1,2-Dicarboxyethyl)-AMP <=> Fumarate + AMP (R01083, EC 4.3.2.2). Catalysed by adenylosuccinate lyase: adsl.
3) AMP => ADP. ATP + AMP <=> 2 ADP (R00127, EC 2.7.4.3). Catalysed by adenylate kinase: ak5 (120514195), ak4 (120514569), ak2 (120517314), 120518869, 120523787, 120535088, ak8 (120536015), 120540025; adenylate/nucleoside-diphosphate kinase: ak9. Alternatively: Nucleoside triphosphate + AMP <=> NDP + ADP (R00333, EC 2.7.4.10). Catalysed by nucleoside-triphosphate--adenylate kinase: ak3 (120527415).
4) ADP <=> ATP. ATP + NDP <=> ADP + Nucleoside triphosphate (R00331, EC 2.7.4.6). Catalysed by nucleoside-diphosphate kinase: 120517171, nme7, nme6, nme4, nme3; adenylate/nucleoside-diphosphate kinase: ak9.

Inositol phosphate metabolism, PI=> PIP2 => Ins(1,4,5)P3 => Ins(1,3,4,5)P4 (module M00130, complete in this genome):
1) 1-Phosphatidyl-D-myo-inositol <=> 1-Phosphatidyl-1D-myo-inositol 4-phosphate. ATP + 1-Phosphatidyl-D-myo-inositol <=> ADP + 1-Phosphatidyl-1D-myo-inositol 4-phosphate (R03361, EC 2.7.1.67). Catalysed by phosphatidylinositol 4-kinase A: pi4kab (120540620); phosphatidylinositol 4-kinase type 2: pi4k2b (120527783), pi4k2a (120542107); phosphatidylinositol 4-kinase B: pi4kb (120527197).
2) 1-Phosphatidyl-1D-myo-inositol 4-phosphate <=> 1-Phosphatidyl-D-myo-inositol 4,5-bisphosphate. ATP + 1-Phosphatidyl-1D-myo-inositol 4-phosphate <=> ADP + 1-Phosphatidyl-D-myo-inositol 4,5-bisphosphate (R03469, EC 2.7.1.68). Catalysed by 1-phosphatidylinositol-4-phosphate 5-kinase: pip5k1bb (120527396), 120532383, pip5k1ca (120537635), 120541011; phosphatidylinositol-4-phosphate 5-kinase-like protein 1: pip5kl1 (120536040).
3) 1-Phosphatidyl-D-myo-inositol 4,5-bisphosphate <=> D-myo-Inositol 1,4,5-trisphosphate. 1-Phosphatidyl-D-myo-inositol 4,5-bisphosphate + H2O <=> D-myo-Inositol 1,4,5-trisphosphate + 1,2-Diacyl-sn-glycerol (R03435, EC 3.1.4.11). Catalysed by phosphatidylinositol phospholipase C, gamma-1: plcg1 (120515081), 120529699; phosphatidylinositol phospholipase C, delta: 120517820, plcd1a (120529683), plcd4b (120531248); phosphatidylinositol phospholipase C, beta: plcb4a (120516316), 120516513, plcb2 (120518946), plcb3 (120539203); phosphatidylinositol phospholipase C, gamma-2: plcg2 (120535553); phosphatidylinositol phospholipase C, epsilon: plce1 (120540913); phosphatidylinositol phospholipase C, eta: plch2a (120531058), plch1 (120531692).
4) D-myo-Inositol 1,4,5-trisphosphate <=> 1D-myo-Inositol 1,3,4,5-tetrakisphosphate. ATP + D-myo-Inositol 1,4,5-trisphosphate <=> ADP + 1D-myo-Inositol 1,3,4,5-tetrakisphosphate (R03433, EC 2.7.1.127). Catalysed by 1D-myo-inositol-triphosphate 3-kinase: itpka (120518598), 120525711, itpkcb (120538717).

Inositol phosphate metabolism, Ins(1,3,4,5)P4 => Ins(1,3,4)P3 => myo-inositol (module M00131, complete in this genome):
1) 1D-myo-Inositol 1,3,4,5-tetrakisphosphate <=> 1D-myo-Inositol 1,3,4-trisphosphate. 1D-myo-Inositol 1,3,4,5-tetrakisphosphate + H2O <=> 1D-myo-Inositol 1,3,4-trisphosphate + Orthophosphate (R03430, EC 3.1.3.56). Catalysed by inositol polyphosphate 5-phosphatase INPP5A: inpp5l (120538897), inpp5a (120540065); inositol polyphosphate 5-phosphatase INPP5J/K: inpp5ka (120531585), inpp5jb (120540992).
2) 1D-myo-Inositol 1,3,4-trisphosphate <=> D-myo-Inositol 3,4-bisphosphate. 1D-myo-Inositol 1,3,4-trisphosphate + H2O <=> D-myo-Inositol 3,4-bisphosphate + Orthophosphate (R03427, EC 3.1.3.57). Catalysed by inositol polyphosphate 1-phosphatase: inpp1 (120531968).
3) D-myo-Inositol 3,4-bisphosphate <=> 1D-myo-Inositol 3-phosphate. D-myo-Inositol 3,4-bisphosphate + H2O <=> 1D-myo-Inositol 3-phosphate + Orthophosphate (R04372, EC 3.1.3.66). Catalysed by inositol polyphosphate-4-phosphatase: inpp4aa (120522999), inpp4b (120527104).
4) 1D-myo-Inositol 3-phosphate <=> myo-Inositol. 1D-myo-Inositol 3-phosphate + H2O <=> myo-Inositol + Orthophosphate (R01187, EC 3.1.3.25). Catalysed by myo-inositol-1(or 4)-monophosphatase: 120530136, 120530137, impa1 (120530139), impa2 (120530338).

Glycosaminoglycan biosynthesis, linkage tetrasaccharide (module M00057, complete in this genome):
1) [Protein]-L-serine <=> (Xyl)1 (Ser)1. UDP-D-xylose + [Protein]-L-serine <=> UDP + G00154 (R05925, EC 2.4.2.26). Catalysed by protein xylosyltransferase: xylt2 (120517674), xylt1 (120543066).
2) (Xyl)1 (Ser)1 <=> (Gal)1 (Xyl)1 (Ser)1. UDP-D-galactose + G00154 <=> UDP + G00155 (R05926, EC 2.4.1.133). Catalysed by xylosylprotein 4-beta-galactosyltransferase: b4galt7 (120542376).
3) (Gal)1 (Xyl)1 (Ser)1 <=> (Gal)2 (Xyl)1 (Ser)1. UDP-D-galactose + G00155 <=> UDP + G00156 (R05927, EC 2.4.1.134). Catalysed by galactosylxylosylprotein 3-beta-galactosyltransferase: b3galt6 (120530945).
4) (Gal)2 (Xyl)1 (Ser)1 <=> (Gal)2 (GlcA)1 (Xyl)1 (Ser)1. UDP-D-glucuronate + G00156 <=> UDP + G00157 (R05928, EC 2.4.1.135). Catalysed by galactosylgalactosylxylosylprotein 3-beta-glucuronosyltransferase 3: b3gat3 (120539226).

Melatonin biosynthesis, animals, tryptophan => serotonin => melatonin (module M00037, complete in this genome):
1) L-Tryptophan <=> 5-Hydroxy-L-tryptophan. Tetrahydrobiopterin + L-Tryptophan + Oxygen <=> 5-Hydroxy-L-tryptophan + Dihydrobiopterin + H2O (R01814, EC 1.14.16.4). Catalysed by tryptophan 5-monooxygenase: 120529467, tph2 (120534373).
2) 5-Hydroxy-L-tryptophan <=> Serotonin. 5-Hydroxy-L-tryptophan <=> Serotonin + CO2 (R02701, EC 4.1.1.28). Catalysed by aromatic-L-amino-acid/L-tryptophan decarboxylase: ddc.
3) Serotonin <=> N-Acetylserotonin. Acetyl-CoA + Serotonin <=> CoA + N-Acetylserotonin (R02911, EC 2.3.1.87). Catalysed by arylalkylamine N-acetyltransferase: aanat1 (120517232), aanat2 (120542384).
4) N-Acetylserotonin <=> Melatonin. S-Adenosyl-L-methionine + N-Acetylserotonin <=> S-Adenosyl-L-homocysteine + Melatonin (R03130, EC 2.1.1.4). Catalysed by acetylserotonin O-methyltransferase: asmt (120522848), asmt2 (120527831).

Histidine degradation, histidine => N-formiminoglutamate => glutamate (module M00045, complete in this genome):
1) L-Histidine <=> Urocanate. L-Histidine <=> Urocanate + Ammonia (R01168, EC 4.3.1.3). Catalysed by histidine ammonia-lyase: 120534023, hal (120534035).
2) Urocanate <=> 4-Imidazolone-5-propanoate. 4-Imidazolone-5-propanoate <=> Urocanate + H2O (R02914, EC 4.2.1.49). Catalysed by urocanate hydratase: uroc1 (120540652).
3) 4-Imidazolone-5-propanoate <=> N-Formimino-L-glutamate. 4-Imidazolone-5-propanoate + H2O <=> N-Formimino-L-glutamate (R02288, EC 3.5.2.7). Catalysed by imidazolonepropionase: amdhd1 (120534036).
4) N-Formimino-L-glutamate <=> N-Formyl-L-glutamate. Reaction R02286. No gene is listed for this step.
5) N-Formyl-L-glutamate <=> L-Glutamate. Reaction R00525. No gene is listed for this step.
  Alternative to steps 4-5: N-Formimino-L-glutamate <=> L-Glutamate. 5-Formiminotetrahydrofolate + L-Glutamate <=> Tetrahydrofolate + N-Formimino-L-glutamate (R02287, EC 2.1.2.5). Catalysed by glutamate formiminotransferase / formiminotetrahydrofolate cyclodeaminase: ftcd (120531242).

Coenzyme A biosynthesis, pantothenate => CoA (module M00120, complete in this genome):
1) Pantothenate <=> D-4'-Phosphopantothenate. Reaction R03018. No gene is listed for this step.
2) D-4'-Phosphopantothenate <=> (R)-4'-Phosphopantothenoyl-L-cysteine. ATP + D-4'-Phosphopantothenate + L-Cysteine <=> AMP + Diphosphate + (R)-4'-Phosphopantothenoyl-L-cysteine (R04230, EC 6.3.2.51). Catalysed by phosphopantothenate---cysteine ligase (ATP): ppcs (120530965).
3) (R)-4'-Phosphopantothenoyl-L-cysteine <=> Pantetheine 4'-phosphate. (R)-4'-Phosphopantothenoyl-L-cysteine <=> Pantetheine 4'-phosphate + CO2 (R03269, EC 4.1.1.36). Catalysed by phosphopantothenoylcysteine decarboxylase: ppcdc (120541085).
4) Pantetheine 4'-phosphate <=> Dephospho-CoA. ATP + Pantetheine 4'-phosphate <=> Diphosphate + Dephospho-CoA (R03035, EC 2.7.7.3). Catalysed by phosphopantetheine adenylyltransferase / dephospho-CoA kinase: coasy (120517509).
5) Dephospho-CoA <=> CoA. ATP + Dephospho-CoA <=> ADP + CoA (R00130, EC 2.7.1.24). Catalysed by dephospho-CoA kinase: dcakd (120518182); phosphopantetheine adenylyltransferase / dephospho-CoA kinase: coasy.

Glycine cleavage system (module M00621, complete in this genome):
1) Glycine + Lipoylprotein <=> [Protein]-S8-aminomethyldihydrolipoyllysine + CO2 (R03425, EC 1.4.4.2). Catalysed by glycine cleavage system P protein (glycine dehydrogenase): gldc (120533006).
2) [Protein]-S8-aminomethyldihydrolipoyllysine + Tetrahydrofolate <=> Dihydrolipoylprotein + 5,10-Methylenetetrahydrofolate + Ammonia (R04125, EC 2.1.2.10). Catalysed by glycine cleavage system T protein (aminomethyltransferase): amt (120540432).
3) Dihydrolipoylprotein <=> Lipoylprotein. Dihydrolipoylprotein + NAD+ <=> Lipoylprotein + NADH + H+ (R03815, EC 1.8.1.4). Catalysed by dihydrolipoyl dehydrogenase: dldh.
4) From the substrate of step 2: Glycine + Tetrahydrofolate <=> Ammonia + 5,10-Methylenetetrahydrofolate. Glycine + Tetrahydrofolate + NAD+ <=> 5,10-Methylenetetrahydrofolate + Ammonia + CO2 + NADH + H+ (R01221, EC 1.4.1.27). Catalysed by glycine cleavage system P protein (glycine dehydrogenase): gldc; dihydrolipoyl dehydrogenase: dldh; glycine cleavage system T protein (aminomethyltransferase): amt; glycine cleavage system H protein: gcshb (120535461).

Galactose degradation, Leloir pathway, galactose => alpha-D-glucose-1P (module M00632, complete in this genome):
1) D-Galactose <=> alpha-D-Galactose (R10619, EC 5.1.3.3). Catalysed by aldose 1-epimerase: galm (120516951).
2) alpha-D-Galactose <=> alpha-D-Galactose 1-phosphate. ATP + alpha-D-Galactose <=> ADP + alpha-D-Galactose 1-phosphate (R01092, EC 2.7.1.6). Catalysed by galactokinase: galk1 (120517126).
3) alpha-D-Galactose 1-phosphate + UDP-glucose <=> UDP-alpha-D-galactose + D-Glucose 1-phosphate. UDP-glucose + alpha-D-Galactose 1-phosphate <=> D-Glucose 1-phosphate + UDP-alpha-D-galactose (R00955, EC 2.7.7.12). Catalysed by UDPglucose--hexose-1-phosphate uridylyltransferase: galt (120533034).
4) UDP-alpha-D-galactose <=> UDP-glucose. UDP-glucose <=> UDP-alpha-D-galactose (R00291, EC 5.1.3.2). Catalysed by UDP-glucose 4-epimerase: gale (120517723).

Sulfoglycolipids biosynthesis, ceramide/1-alkyl-2-acylglycerol => sulfatide/seminolipid (module M00067, complete in this genome):
1) N-Acylsphingosine <=> Galactosylceramide. UDP-alpha-D-galactose + N-Acylsphingosine <=> UDP + Galactosylceramide (R01500, EC 2.4.1.47). Catalysed by ceramide galactosyltransferase: ugt8 (120533017), 120538937.
2) Galactosylceramide <=> Sulfatide. 3'-Phosphoadenylyl sulfate + Galactosylceramide <=> Adenosine 3',5'-bisphosphate + Sulfatide (R04017, EC 2.8.2.11). Catalysed by galactosylceramide sulfotransferase: 120521457, gal3st1a (120540204).
3) New starting compound: 1-Alkyl-2-acylglycerol <=> Galactosyl-1-alkyl-2-acylglycerol. 1-Alkyl-2-acylglycerol + UDP-alpha-D-galactose <=> Galactosyl-1-alkyl-2-acylglycerol + UDP (R10804, EC 2.4.1.47). Catalysed by ceramide galactosyltransferase: ugt8, 120538937.
4) Galactosyl-1-alkyl-2-acylglycerol <=> Seminolipid. 3'-Phosphoadenylyl sulfate + Galactosyl-1-alkyl-2-acylglycerol <=> Adenosine 3',5'-bisphosphate + Seminolipid (R10805, EC 2.8.2.11). Catalysed by galactosylceramide sulfotransferase: 120521457, gal3st1a.

Dermatan sulfate degradation (module M00076, complete in this genome):
1) Dermatan sulfate <=> (GalNAc)2 (GlcA)1 (LIdoA)1 (S)3. Reaction R07820. No gene is listed for this step.
2) (GalNAc)2 (GlcA)1 (LIdoA)1 (S)3 <=> (GalNAc)2 (GlcA)1 (LIdoA)1 (S)2. G13041 + H2O <=> G13042 + Sulfate (R07821, EC 3.1.6.13). Catalysed by iduronate 2-sulfatase: ids.
3) (GalNAc)2 (GlcA)1 (LIdoA)1 (S)2 <=> (GalNAc)2 (GlcA)1 (S)2. G13042 + H2O <=> G12336 + L-Iduronic acid (R07822, EC 3.2.1.76). Catalysed by L-iduronidase: idua.
4) (GalNAc)2 (GlcA)1 (S)2 <=> (GalNAc)2 (GlcA)1 (S)1. G12336 + H2O <=> G13043 + Sulfate (R07823, EC 3.1.6.12). Catalysed by arylsulfatase B: arsb (120532417).
5) (GalNAc)2 (GlcA)1 (S)1 <=> DWA-2. G13043 + H2O <=> DWA-2 + N-Acetylgalactosamine (R07824, EC 3.2.1.35). Catalysed by hyaluronoglucosaminidase: 120533605, hyal6 (120533978), hyal4 (120533979), 120534557, 120534558, hyal3 (120540434).

Fatty acid biosynthesis, initiation (module M00082, complete in this genome):
1) Acetyl-CoA <=> Malonyl-CoA. ATP + Acetyl-CoA + HCO3- <=> ADP + Orthophosphate + Malonyl-CoA (R00742, EC 6.4.1.2). Catalysed by acetyl-CoA carboxylase / biotin carboxylase 2: acacb (120540759); acetyl-CoA carboxylase / biotin carboxylase 1: acaca (120531370).
2) Malonyl-CoA <=> Malonyl-[acyl-carrier protein]. Malonyl-CoA + Acyl-carrier protein <=> CoA + Malonyl-[acyl-carrier protein] (R01626, EC 2.3.1.85). Catalysed by fatty acid synthase, animal type: fasn.
3) From the substrate of step 1: Acetyl-CoA <=> Acetyl-[acyl-carrier protein]. Acetyl-CoA + Acyl-carrier protein <=> CoA + Acetyl-[acyl-carrier protein] (R01624, EC 2.3.1.85). Catalysed by fatty acid synthase, animal type: fasn.
4) Acetyl-[acyl-carrier protein] + Malonyl-[acyl-carrier protein] <=> Acetoacetyl-[acp]. Reaction R04355 (fasn, oxsm), as in step 1 of module M00083.

Triacylglycerol biosynthesis (module M00089, complete in this genome):
1) sn-Glycerol 3-phosphate <=> 1-Acyl-sn-glycerol 3-phosphate. sn-Glycerol 3-phosphate + Acyl-CoA <=> 1-Acyl-sn-glycerol 3-phosphate + CoA (R00851, EC 2.3.1.15). Catalysed by glycerol-3-phosphate O-acyltransferase 1/2: gpam (120543422); glycerol-3-phosphate O-acyltransferase 3/4: gpat3 (120533052), gpat4 (120538898).
2) 1-Acyl-sn-glycerol 3-phosphate <=> Phosphatidate. Phosphatidate + CoA <=> 1-Acyl-sn-glycerol 3-phosphate + Acyl-CoA (R02241, EC 2.3.1.51). Catalysed by lysophosphatidate acyltransferase: 120539038, agpat2 (120542605); lysocardiolipin and lysophospholipid acyltransferase: lclat1 (120526415); lysophospholipid acyltransferase 1/2: 120515454, 120526031; lysophosphatidic acid acyltransferase / lysophosphatidylinositol acyltransferase: agpat4 (120516903), agpat3 (120523073); lysophosphatidiate acyltransferase: agpat5 (120517022).
3) Phosphatidate <=> 1,2-Diacyl-sn-glycerol. Phosphatidate + H2O <=> 1,2-Diacyl-sn-glycerol + Orthophosphate (R02239, EC 3.1.3.4). Catalysed by phospholipid phosphatase: plpp3 (120515221), plpp1a (120527198), 120538262, ppap2d (120541143); phosphatidate phosphatase LPIN: lpin1a (120526059), lpin2 (120530375), 120538397.
4) 1,2-Diacyl-sn-glycerol <=> Triacylglycerol. Triacylglycerol + CoA <=> 1,2-Diacyl-sn-glycerol + Acyl-CoA (R02251, EC 2.3.1.20). Catalysed by diacylglycerol O-acyltransferase 1: dgat1a (120516070); diacylglycerol O-acyltransferase 2: dgat2 (120523348), 120525108.

UDP-GlcNAc biosynthesis, eukaryotes, Fru-6P => UDP-GlcNAc (module M00892, complete in this genome):
1) D-Fructose 6-phosphate <=> D-Glucosamine 6-phosphate. L-Glutamine + D-Fructose 6-phosphate <=> L-Glutamate + D-Glucosamine 6-phosphate (R00768, EC 2.6.1.16). Catalysed by glutamine---fructose-6-phosphate transaminase (isomerizing): gfpt1 (120538902).
2) D-Glucosamine 6-phosphate <=> N-Acetyl-D-glucosamine 6-phosphate. Acetyl-CoA + D-Glucosamine 6-phosphate <=> CoA + N-Acetyl-D-glucosamine 6-phosphate (R02058, EC 2.3.1.4). Catalysed by glucosamine-phosphate N-acetyltransferase: gnpnat1 (120518475).
3) N-Acetyl-D-glucosamine 6-phosphate <=> N-Acetyl-alpha-D-glucosamine 1-phosphate (R08193, EC 5.4.2.3). Catalysed by phosphoacetylglucosamine mutase: pgm3 (120525351).
4) N-Acetyl-alpha-D-glucosamine 1-phosphate <=> UDP-N-acetyl-alpha-D-glucosamine. UTP + N-Acetyl-alpha-D-glucosamine 1-phosphate <=> Diphosphate + UDP-N-acetyl-alpha-D-glucosamine (R00416, EC 2.7.7.23). Catalysed by UDP-N-acetylglucosamine/UDP-N-acetylgalactosamine diphosphorylase: uap1 (120514411), uap1l1 (120536034).

Proline metabolism (module M00972, complete in this genome):
1) L-Ornithine <=> L-Glutamate 5-semialdehyde. L-Ornithine + 2-Oxoglutarate <=> L-Glutamate 5-semialdehyde + L-Glutamate (R00667, EC 2.6.1.13). Catalysed by ornithine--oxo-acid transaminase: oat (120539478).
2) L-Glutamate 5-semialdehyde <=> (S)-1-Pyrroline-5-carboxylate. L-Glutamate 5-semialdehyde <=> (S)-1-Pyrroline-5-carboxylate + H2O (R03314). Non-enzymatic.
3) (S)-1-Pyrroline-5-carboxylate <=> L-Proline. L-Proline + NAD+ <=> (S)-1-Pyrroline-5-carboxylate + NADH + H+ (R01248, EC 1.5.1.2). Catalysed by pyrroline-5-carboxylate reductase: pycr1a (120517439), pycr3 (120529705). Alternatively: L-Proline + NADP+ <=> (S)-1-Pyrroline-5-carboxylate + NADPH + H+ (R01251, EC 1.5.1.2). Catalysed by pyrroline-5-carboxylate reductase: pycr1a, pycr3.
4) L-Proline <=> (S)-1-Pyrroline-5-carboxylate. L-Proline + Quinone <=> (S)-1-Pyrroline-5-carboxylate + Hydroquinone (R01253, EC 1.5.5.2). Catalysed by proline dehydrogenase: prodhb (120540085).

CMP-Neu5Ac/Neu5Gc biosynthesis, animals, UDP-GlcNAc => CMP-Neu5Ac => CMP-Neu5Gc (module M00955, complete in this genome):
1) UDP-N-acetyl-alpha-D-glucosamine <=> N-Acetyl-D-mannosamine. UDP-N-acetyl-alpha-D-glucosamine + H2O <=> N-Acetyl-D-mannosamine + UDP (R00414, EC 3.2.1.183). Catalysed by bifunctional UDP-N-acetylglucosamine 2-epimerase / N-acetylmannosamine kinase: gne (120532354).
2) N-Acetyl-D-mannosamine <=> N-Acetyl-D-mannosamine 6-phosphate. ATP + N-Acetyl-D-mannosamine <=> ADP + N-Acetyl-D-mannosamine 6-phosphate (R02705, EC 2.7.1.60). Catalysed by bifunctional UDP-N-acetylglucosamine 2-epimerase / N-acetylmannosamine kinase: gne.
3) N-Acetyl-D-mannosamine 6-phosphate <=> N-Acetylneuraminate 9-phosphate. Reaction R04435. No gene is listed for this step.
4) N-Acetylneuraminate 9-phosphate <=> N-Acetylneuraminate. N-Acetylneuraminate 9-phosphate + H2O <=> N-Acetylneuraminate + Orthophosphate (R01805, EC 3.1.3.29). Catalysed by N-acylneuraminate-9-phosphatase: 120516490.
5) N-Acetylneuraminate <=> CMP-N-acetylneuraminate. CTP + N-Acetylneuraminate <=> Diphosphate + CMP-N-acetylneuraminate (R01117, EC 2.7.7.43). Catalysed by N-acylneuraminate/3-deoxy-D-glycero-D-galacto-nononate cytidylyltransferase: cmasa (120539540).
6) CMP-N-acetylneuraminate <=> CMP-N-glycoloylneuraminate. Reaction R01115. No gene is listed for this step.

GPI-anchor remodeling (module M00983, complete in this genome):
1) C22970 <=> C22971. C22970 + H2O <=> C22971 + Hexadecanoic acid (R13398, EC 3.-.-.-). Catalysed by GPI inositol-deacylase: pgap1 (120531026).
2) C22971 <=> C22963. C22971 + H2O <=> C22963 + Ethanolamine phosphate (R13399, EC 3.1.-.-). Catalysed by ethanolamine phosphate phosphodiesterase: mppe1 (120529872).
3) C22963 <=> C22964. C22963 + H2O <=> C22964 + Unsaturated fatty acid (R13394, EC 3.1.1.-). Catalysed by post-GPI attachment to proteins factor 3: pgap3 (120522526).
4) C22964 <=> C22965. C22964 + Stearoyl-CoA <=> C22965 + CoA (R13396, EC 2.3.1.-). Catalysed by post-GPI attachment to proteins factor 2: pgap2 (120523955).

Serine biosynthesis, glycerate-3P => serine (module M00020, complete in this genome):
1) 3-Phospho-D-glycerate <=> 3-Phosphonooxypyruvate. 3-Phospho-D-glycerate + NAD+ <=> 3-Phosphonooxypyruvate + NADH + H+ (R01513, EC 1.1.1.95). Catalysed by D-3-phosphoglycerate dehydrogenase / 2-oxoglutarate reductase: phgdh (120531821).
2) 3-Phosphonooxypyruvate <=> O-Phospho-L-serine. O-Phospho-L-serine + 2-Oxoglutarate <=> 3-Phosphonooxypyruvate + L-Glutamate (R04173, EC 2.6.1.52). Catalysed by phosphoserine aminotransferase: psat1 (120527307).
3) O-Phospho-L-serine <=> L-Serine. O-Phospho-L-serine + H2O <=> L-Serine + Orthophosphate (R00582, EC 3.1.3.3). Catalysed by phosphoserine phosphatase: psph (120531511).

GABA (gamma-Aminobutyrate) shunt (module M00027, complete in this genome):
1) L-Glutamate <=> 4-Aminobutanoate. L-Glutamate <=> 4-Aminobutanoate + CO2 (R00261, EC 4.1.1.15). Catalysed by glutamate decarboxylase: gad3 (120529396), gad2 (120529778), gad1b (120531831).
2) 4-Aminobutanoate <=> Succinate semialdehyde. 4-Aminobutanoate + 2-Oxoglutarate <=> Succinate semialdehyde + L-Glutamate (R01648, EC 2.6.1.19). Catalysed by 4-aminobutyrate aminotransferase / (S)-3-amino-2-methylpropionate transaminase: abat (120543275).
3) Succinate semialdehyde <=> Succinate. Succinate semialdehyde + NAD+ + H2O <=> Succinate + NADH + H+ (R00713, EC 1.2.1.24). Catalysed by succinate-semialdehyde dehydrogenase: aldh5a1 (120516969).

C10-C20 isoprenoid biosynthesis, non-plant eukaryotes (module M00367, complete in this genome):
1) Dimethylallyl diphosphate + Isopentenyl diphosphate <=> Geranyl diphosphate. Dimethylallyl diphosphate + Isopentenyl diphosphate <=> Diphosphate + Geranyl diphosphate (R01658, EC 2.5.1.1). Catalysed by farnesyl diphosphate synthase: fdps (120537937); geranylgeranyl diphosphate synthase, type III: ggps1 (120516463).
2) Geranyl diphosphate + Isopentenyl diphosphate <=> trans,trans-Farnesyl diphosphate. Geranyl diphosphate + Isopentenyl diphosphate <=> Diphosphate + trans,trans-Farnesyl diphosphate (R02003, EC 2.5.1.10). Catalysed by farnesyl diphosphate synthase: fdps; geranylgeranyl diphosphate synthase, type III: ggps1.
